Photorhabdus luminescens subsp. laumondii TTO1 (ModelSEED/ProjectNotebooks): Glutathione metabolism
Organism: Photorhabdus laumondii subsp. laumondii TTO1
5 reactions and 9 genes.
The model file names no subsystems; reactions are grouped by the subsystem or pathway that their identifiers have in BiGG, VMH, KEGG or MetaCyc, so a group may be only a fragment of its pathway.

- ATP + gamma-Glutamylcysteine + Glycine => H+ + ADP + GSH + Phosphate in the cytosol. gamma-L-Glutamyl-L-cysteine:glycine ligase (ADP-forming) (EC 6.3.2.3), encoded by peg_1120.
- H2O + GSH <=> L-Glutamate + Cys-Gly in the cytosol. glutathione hydralase (periplasmic) (EC 2.3.2.2, 3.4.19.13), encoded by peg_3732.
- L-Cysteine + ATP + L-Glutamate => H+ + ADP + gamma-Glutamylcysteine + Phosphate in the cytosol. L-Glutamate:L-cysteine gamma-ligase (ADP-forming) (EC 6.3.2.2), encoded by peg_1187.
- H2O + Cys-Gly <=> L-Cysteine + Glycine in the cytosol. membrane alanyl aminopeptidase (EC 3.4.11.1, 3.4.11.2, 3.4.11.23), encoded by peg_3124 or peg_1175 or peg_640 or peg_1658 or peg_4270.
- NADP + 2 GSH <=> H+ + NADPH + Oxidized glutathione in the cytosol. glutathione:NADP+ oxidoreductase (EC 1.6.4.2, 1.8.1.7), encoded by peg_354.

Genes: peg_1120, peg_3732, peg_3124, peg_1175, peg_640, peg_1658, peg_4270, peg_1187, peg_354